One subsystem of Path2Models BMID000000140505, a genome-scale metabolic model of Escherichia coli (strain B / REL606): 4 reactions and 5 genes.
The model assigns no subsystems; reactions are grouped by the KEGG pathway of their KEGG reaction, so a group may be only a fragment of its pathway. Arrows are two-way because the pipeline did not curate directions.

1. dienelactone hydrolase, EC 3.1.1.45
   H2O + 3-Chloro-2-methyldienelactone ⇌ H(+) + 3-chloro-2-methyl-maleylacetate  (intracellular)
   Genes: ECB_02875 or ECB_03717

2. dienelactone hydrolase, EC 3.1.1.-, 3.1.1.45
   H2O + 2-chloro-5-methyl-dienelactone ⇌ H(+) + 2-chloro-5-methyl-maleylacetate  (intracellular)
   Genes: ECB_02875 or ECB_03717

3. Toluene,NADPH:oxogen oxidoreductase (3-hydroxylating), EC 1.14.13.-
   H2O + 3-phenylphenol + NADP(+) ⇌ H(+) + dioxygen + NADPH + toluene  (intracellular)
   Genes: ECB_00697

4. toluene,NADH:oxygen oxidoreductase (1,2-hydroxylating), EC 1.14.12.11
   H(+) + NADH(2-) + dioxygen + toluene ⇌ toluene-cis-1,2-dihydrodiol + NAD(+)  (intracellular)
   Genes: ECB_02432 or ECB_02434

Subsystem: Toluene degradation